Fatty acid synthesis in Streptococcus agalactiae LMG 15092
Subsystem of AGORA2 Streptococcus agalactiae LMG 15092, a genome-scale metabolic model of Streptococcus agalactiae LMG 15092, version 2.01. It holds 120 reactions and 9 genes.

1. 10-methyl-undecanoyl-ACPmalonyl-[acyl-carrier-protein] C-acyltransferase (decarboxylating) (3OAS10M11), EC 2.3.1.41
   10-methyl-undecanoyl-ACP + H+ + Malonyl-[acyl-carrier protein] → 12-methyl-3-oxo-tridecanoyl-ACP + acyl carrier protein + CO2  (cytosol)
   Genes: (SAG0088_RS114930 or SAG0088_RS121450) and SAG0088_RS114905
   MetaNetX MNXR47572

2. 12-methyl-3-oxo-tridecanoyl-ACPNADP+ oxidoreductase (3OAR12M13), EC 1.1.1.100
   12-methyl-3-oxo-tridecanoyl-ACP + H+ + NADPH ⇌ 12-methyl-3-hydroxy-tridecanoyl-ACP + NADP+  (cytosol)
   Genes: SAG0088_RS114925 or SAG0088_RS121485
   MetaNetX MNXR27700

3. 12-methyl-tridecanoyl-ACPmalonyl-[acyl-carrier-protein] C-acyltransferase (decarboxylating) (3OAS12M13), EC 2.3.1.41
   12-methyl-tridecanoyl-ACP + H+ + Malonyl-[acyl-carrier protein] → 14-methyl-3-oxo-pentadecanoyl-ACP + acyl carrier protein + CO2  (cytosol)
   Genes: (SAG0088_RS121450 or SAG0088_RS114930) and SAG0088_RS114905
   MetaNetX MNXR47573

4. 14-methyl-3-oxo-pentadecanoyl-ACPNADP+ oxidoreductase (3OAR14M15), EC 1.1.1.100
   14-methyl-3-oxo-pentadecanoyl-ACP + H+ + NADPH ⇌ 14-methyl-3-hydroxy-pentadecanoyl-ACP + NADP+  (cytosol)
   Genes: SAG0088_RS121485 or SAG0088_RS114925
   MetaNetX MNXR27704

5. 2-methylpropionyl-ACPmalonyl-[acyl-carrier-protein] C-acyltransferase (decarboxylating) (3OAS2M3), EC 2.3.1.41
   2-methylpropionyl-ACP,isobutyryl-ACP + H+ + Malonyl-[acyl-carrier protein] → 4-methyl-3-oxo-pentanoyl-ACP + acyl carrier protein + CO2  (cytosol)
   Genes: SAG0088_RS114905 and (SAG0088_RS114930 or SAG0088_RS121450)
   MetaNetX MNXR47568

6. 4-methyl-3-oxo-pentanoyl-ACPNADP+ oxidoreductase (3OAR4M5), EC 1.1.1.100
   4-methyl-3-oxo-pentanoyl-ACP + H+ + NADPH ⇌ 4-methyl-3-hydroxy-pentanoyl-ACP + NADP+  (cytosol)
   Genes: SAG0088_RS114925 or SAG0088_RS121485
   MetaNetX MNXR27684

7. 3-methylbutanoyl-ACPmalonyl-[acyl-carrier-protein] C-acyltransferase (decarboxylating) (3OAS3M4), EC 2.3.1.41
   3-methylbutanoyl-ACP,isovaleryl-ACP + H+ + Malonyl-[acyl-carrier protein] → 5-methyl-3-oxo-hexanoyl-ACP + acyl carrier protein + CO2  (cytosol)
   Genes: SAG0088_RS114905 and (SAG0088_RS121450 or SAG0088_RS114930)
   MetaNetX MNXR47561

8. 5-methyl-3-oxo-hexanoyl-ACPNADP+ oxidoreductase (3OAR5M6), EC 1.1.1.100
   5-methyl-3-oxo-hexanoyl-ACP + H+ + NADPH ⇌ 5-methyl-3-hydroxy-hexanoyl-ACP + NADP+  (cytosol)
   Genes: SAG0088_RS121485 or SAG0088_RS114925
   MetaNetX MNXR27659

9. 5-methyl-3-hydroxy-hexanoyl-ACP hydro-lyase (3HAD5M6), EC 4.2.1.59
   5-methyl-3-hydroxy-hexanoyl-ACP → 5-methyl-trans-hex-2-enoyl-ACP + H2O  (cytosol)
   MetaNetX MNXR27660

10. 5-methyl-trans-hex-2-enoyl-ACPNAD+ oxidoreductase (A-specific) (EAR5M6x), EC 1.3.1.9
   5-methyl-trans-hex-2-enoyl-ACP + H+ + NADH → 5-methyl-hexanoyl-ACP + NAD+  (cytosol)
   MetaNetX MNXR27713

11. 5-methyl-hexanoyl-ACPmalonyl-[acyl-carrier-protein] C-acyltransferase (decarboxylating) (3OAS5M6), EC 2.3.1.41
   5-methyl-hexanoyl-ACP + H+ + Malonyl-[acyl-carrier protein] → 7-methyl-3-oxo-octanoyl-ACP + acyl carrier protein + CO2  (cytosol)
   Genes: (SAG0088_RS114930 or SAG0088_RS121450) and SAG0088_RS114905
   MetaNetX MNXR47562

12. 7-methyl-3-oxo-octanoyl-ACPNADP+ oxidoreductase (3OAR7M8), EC 1.1.1.100
   7-methyl-3-oxo-octanoyl-ACP + H+ + NADPH ⇌ 7-methyl-3-hydroxy-octanoyl-ACP + NADP+  (cytosol)
   Genes: SAG0088_RS121485 or SAG0088_RS114925
   MetaNetX MNXR27663

13. 7-methyl-3-hydroxy-octanoyl-ACP hydro-lyase (3HAD7M8), EC 4.2.1.59
   7-methyl-3-hydroxy-octanoyl-ACP → 7-methyl-trans-oct-2-enoyl-ACP + H2O  (cytosol)
   MetaNetX MNXR27664

14. 7-methyl-trans-oct-2-enoyl-ACPNAD+ oxidoreductase (A-specific) (EAR7M8x), EC 1.3.1.9
   7-methyl-trans-oct-2-enoyl-ACP + H+ + NADH → 7-methyl-octanoyl-ACP + NAD+  (cytosol)
   MetaNetX MNXR27714

15. 7-methyl-octanoyl-ACPmalonyl-[acyl-carrier-protein] C-acyltransferase (decarboxylating) (3OAS7M8), EC 2.3.1.41
   7-methyl-octanoyl-ACP + H+ + Malonyl-[acyl-carrier protein] → 9-methyl-3-oxo-decanoyl-ACP + acyl carrier protein + CO2  (cytosol)
   Genes: (SAG0088_RS114930 or SAG0088_RS121450) and SAG0088_RS114905
   MetaNetX MNXR47563

16. 9-methyl-3-oxo-decanoyl-ACPNADP+ oxidoreductase (3OAR9M10), EC 1.1.1.100
   9-methyl-3-oxo-decanoyl-ACP + H+ + NADPH ⇌ 9-methyl-3-hydroxy-decanoyl-ACP + NADP+  (cytosol)
   Genes: SAG0088_RS114925 or SAG0088_RS121485
   MetaNetX MNXR27667

17. 9-methyl-3-hydroxy-decanoyl-ACP hydro-lyase (3HAD9M10), EC 4.2.1.59
   9-methyl-3-hydroxy-decanoyl-ACP → 9-methyl-trans-dec-2-enoyl-ACP + H2O  (cytosol)
   MetaNetX MNXR27668

18. 9-methyl-trans-dec-2-enoyl-ACPNAD+ oxidoreductase (A-specific) (EAR9M10x), EC 1.3.1.9
   9-methyl-trans-dec-2-enoyl-ACP + H+ + NADH → 9-methyl-decanoyl-ACP + NAD+  (cytosol)
   MetaNetX MNXR27715

19. 9-methyl-decanoyl-ACPmalonyl-[acyl-carrier-protein] C-acyltransferase (decarboxylating) (3OAS9M10), EC 2.3.1.41
   9-methyl-decanoyl-ACP + H+ + Malonyl-[acyl-carrier protein] → 11-methyl-3-oxo-dodecanoyl-ACP + acyl carrier protein + CO2  (cytosol)
   Genes: (SAG0088_RS121450 or SAG0088_RS114930) and SAG0088_RS114905
   MetaNetX MNXR47564

20. 11-methyl-3-oxo-dodecanoyl-ACPNADP+ oxidoreductase (3OAR11M12), EC 1.1.1.100
   11-methyl-3-oxo-dodecanoyl-ACP + H+ + NADPH ⇌ 11-methyl-3-hydroxy-dodecanoyl-ACP + NADP+  (cytosol)
   Genes: SAG0088_RS114925 or SAG0088_RS121485
   MetaNetX MNXR27671

21. 11-methyl-3-hydroxy-dodecanoyl-ACP hydro-lyase (3HAD11M12), EC 4.2.1.59
   11-methyl-3-hydroxy-dodecanoyl-ACP → 11-methyl-trans-dodec-2-enoyl-ACP + H2O  (cytosol)
   MetaNetX MNXR27672

22. 11-methyl-trans-dodec-2-enoyl-ACPNAD+ oxidoreductase (A-specific) (EAR11M12x), EC 1.3.1.9
   11-methyl-trans-dodec-2-enoyl-ACP + H+ + NADH → 11-methyl-dodecanoyl-ACP + NAD+  (cytosol)
   MetaNetX MNXR27716

23. 11-methyl-dodecanoyl-ACPmalonyl-[acyl-carrier-protein] C-acyltransferase (decarboxylating) (3OAS11M12), EC 2.3.1.41
   11-methyl-dodecanoyl-ACP + H+ + Malonyl-[acyl-carrier protein] → 13-methyl-3-oxo-tetra-decanoyl-ACP + acyl carrier protein + CO2  (cytosol)
   Genes: SAG0088_RS114905 and (SAG0088_RS114930 or SAG0088_RS121450)
   MetaNetX MNXR47565

24. 13-methyl-3-oxo-tetra-decanoyl-ACPNADP+ oxidoreductase (3OAR13M14), EC 1.1.1.100
   13-methyl-3-oxo-tetra-decanoyl-ACP + H+ + NADPH ⇌ 13-methyl-3-hydroxy-tetra-decanoyl-ACP + NADP+  (cytosol)
   Genes: SAG0088_RS114925 or SAG0088_RS121485
   MetaNetX MNXR27675

25. 13-methyl-3-hydroxy-tetra-decanoyl-ACP hydro-lyase (3HAD13M14), EC 4.2.1.59
   13-methyl-3-hydroxy-tetra-decanoyl-ACP → 13-methyl-trans-tetra-dec-2-enoyl-ACP + H2O  (cytosol)
   MetaNetX MNXR27676

26. 13-methyl-trans-tetra-dec-2-enoyl-ACPNAD+ oxidoreductase (A-specific) (EAR13M14x), EC 1.3.1.9
   13-methyl-trans-tetra-dec-2-enoyl-ACP + H+ + NADH → 13-methyl-tetra-decanoyl-ACP + NAD+  (cytosol)
   MetaNetX MNXR27717

27. 13-methyl-tetra-decanoyl-ACPmalonyl-[acyl-carrier-protein] C-acyltransferase (decarboxylating) (3OAS13M14), EC 2.3.1.41
   13-methyl-tetra-decanoyl-ACP + H+ + Malonyl-[acyl-carrier protein] → 15-methyl-3-oxo-hexa-decanoyl-ACP + acyl carrier protein + CO2  (cytosol)
   Genes: SAG0088_RS114905 and (SAG0088_RS121450 or SAG0088_RS114930)
   MetaNetX MNXR47566

28. 15-methyl-3-oxo-hexa-decanoyl-ACPNADP+ oxidoreductase (3OAR15M16), EC 1.1.1.100
   15-methyl-3-oxo-hexa-decanoyl-ACP + H+ + NADPH ⇌ 15-methyl-3-hydroxy-hexa-decanoyl-ACP + NADP+  (cytosol)
   Genes: SAG0088_RS114925 or SAG0088_RS121485
   MetaNetX MNXR27679

29. 15-methyl-3-hydroxy-hexa-decanoyl-ACP hydro-lyase (3HAD15M16), EC 4.2.1.59
   15-methyl-3-hydroxy-hexa-decanoyl-ACP → 15-methyl-trans-hexa-dec-2-enoyl-ACP + H2O  (cytosol)
   MetaNetX MNXR27680

30. 15-methyl-trans-hexa-dec-2-enoyl-ACPNAD+ oxidoreductase (A-specific) (EAR15M16x), EC 1.3.1.9
   15-methyl-trans-hexa-dec-2-enoyl-ACP + H+ + NADH → 15-methyl-hexa-decanoyl-ACP + NAD+  (cytosol)
   MetaNetX MNXR27718

31. 4-methyl-3-oxo-hexanoyl-ACPmalonyl-[acyl-carrier-protein] C-acyltransferase (decarboxylating) (3OAS4M3O6), EC 2.3.1.41
   2-methylbutanoyl-ACP,2-methylbutyryl-ACP + H+ + Malonyl-[acyl-carrier protein] → 4-methyl-3-oxo-hexanoyl-ACP + acyl carrier protein + CO2  (cytosol)
   Genes: (SAG0088_RS121450 or SAG0088_RS114930) and SAG0088_RS114905
   MetaNetX MNXR47554

32. 4-methyl-3-oxo-hexanoyl-ACPNADP+ oxidoreductase (3OAR4M6), EC 1.1.1.100
   4-methyl-3-oxo-hexanoyl-ACP + H+ + NADPH ⇌ 4-methyl-3-hydroxy-hexanoyl-ACP + NADP+  (cytosol)
   Genes: SAG0088_RS121485 or SAG0088_RS114925
   MetaNetX MNXR27634

33. 4-methyl-3-hydroxy-hexanoyl-ACP hydro-lyase (3HAD4M6), EC 4.2.1.59
   4-methyl-3-hydroxy-hexanoyl-ACP → 4-methyl-trans-hex-2-enoyl-ACP + H2O  (cytosol)
   MetaNetX MNXR27635

34. 4-methyl-trans-hex-2-enoyl-ACPNAD+ oxidoreductase (A-specific) (EAR4M6x), EC 1.3.1.9
   4-methyl-trans-hex-2-enoyl-ACP + H+ + NADH → 4-methyl-hexanoyl-ACP + NAD+  (cytosol)
   MetaNetX MNXR27707

35. 4-methyl-hexanoyl-ACPmalonyl-[acyl-carrier-protein] C-acyltransferase (decarboxylating) (3OAS4M6), EC 2.3.1.41
   4-methyl-hexanoyl-ACP + H+ + Malonyl-[acyl-carrier protein] → 6-methyl-3-oxo-octanoyl-ACP + acyl carrier protein + CO2  (cytosol)
   Genes: SAG0088_RS114905 and (SAG0088_RS114930 or SAG0088_RS121450)
   MetaNetX MNXR47555

36. 6-methyl-3-oxo-octanoyl-ACPNADP+ oxidoreductase (3OAR6M8), EC 1.1.1.100
   6-methyl-3-oxo-octanoyl-ACP + H+ + NADPH ⇌ 6-methyl-3-hydroxy-octanoyl-ACP + NADP+  (cytosol)
   Genes: SAG0088_RS114925 or SAG0088_RS121485
   MetaNetX MNXR27638

37. 6-methyl-3-hydroxy-octanoyl-ACP hydro-lyase (3HAD6M8), EC 4.2.1.59
   6-methyl-3-hydroxy-octanoyl-ACP → 6-methyl-trans-oct-2-enoyl-ACP + H2O  (cytosol)
   MetaNetX MNXR27639

38. 6-methyl-trans-oct-2-enoyl-ACPNAD+ oxidoreductase (A-specific) (EAR6M8x), EC 1.3.1.9
   6-methyl-trans-oct-2-enoyl-ACP + H+ + NADH → 6-methyl-octanoyl-ACP + NAD+  (cytosol)
   MetaNetX MNXR27708

39. 6-methyl-octanoyl-ACPmalonyl-[acyl-carrier-protein] C-acyltransferase (decarboxylating) (3OAS6M8), EC 2.3.1.41
   6-methyl-octanoyl-ACP + H+ + Malonyl-[acyl-carrier protein] → 8-methyl-3-oxo-decanoyl-ACP + acyl carrier protein + CO2  (cytosol)
   Genes: SAG0088_RS114905 and (SAG0088_RS121450 or SAG0088_RS114930)
   MetaNetX MNXR47556

40. 8-methyl-3-oxo-decanoyl-ACPNADP+ oxidoreductase (3OAR8M10), EC 1.1.1.100
   8-methyl-3-oxo-decanoyl-ACP + H+ + NADPH ⇌ 8-methyl-3-hydroxy-decanoyl-ACP + NADP+  (cytosol)
   Genes: SAG0088_RS114925 or SAG0088_RS121485
   MetaNetX MNXR27642

41. 8-methyl-3-hydroxy-decanoyl-ACP hydro-lyase (3HAD8M10), EC 4.2.1.59
   8-methyl-3-hydroxy-decanoyl-ACP → 8-methyl-trans-dec-2-enoyl-ACP + H2O  (cytosol)
   MetaNetX MNXR27643

42. 8-methyl-trans-dec-2-enoyl-ACPNAD+ oxidoreductase (A-specific) (EAR8M10x), EC 1.3.1.9
   8-methyl-trans-dec-2-enoyl-ACP + H+ + NADH → 8-methyl-decanoyl-ACP + NAD+  (cytosol)
   MetaNetX MNXR27709

43. 8-methyl-decanoyl-ACPmalonyl-[acyl-carrier-protein] C-acyltransferase (decarboxylating) (3OAS8M10), EC 2.3.1.41
   8-methyl-decanoyl-ACP + H+ + Malonyl-[acyl-carrier protein] → 10-methyl-3-oxo-dodecanoyl-ACP + acyl carrier protein + CO2  (cytosol)
   Genes: SAG0088_RS114905 and (SAG0088_RS121450 or SAG0088_RS114930)
   MetaNetX MNXR47557

44. 10-methyl-3-oxo-dodecanoyl-ACPNADP+ oxidoreductase (3OAR10M12), EC 1.1.1.100
   10-methyl-3-oxo-dodecanoyl-ACP + H+ + NADPH ⇌ 10-methyl-3-hydroxy-dodecanoyl-ACP + NADP+  (cytosol)
   Genes: SAG0088_RS114925 or SAG0088_RS121485
   MetaNetX MNXR27646

45. 10-methyl-3-hydroxy-dodecanoyl-ACP hydro-lyase (3HAD10M12), EC 4.2.1.59
   10-methyl-3-hydroxy-dodecanoyl-ACP → 10-methyl-trans-dodec-2-enoyl-ACP + H2O  (cytosol)
   MetaNetX MNXR27647

46. 10-methyl-trans-dodec-2-enoyl-ACPNAD+ oxidoreductase (A-specific) (EAR10M12x), EC 1.3.1.9
   10-methyl-trans-dodec-2-enoyl-ACP + H+ + NADH → 10-methyl-dodecanoyl-ACP + NAD+  (cytosol)
   MetaNetX MNXR27710

47. 10-methyl-dodecanoyl-ACPmalonyl-[acyl-carrier-protein] C-acyltransferase (decarboxylating) (3OAS10M12), EC 2.3.1.41
   10-methyl-dodecanoyl-ACP + H+ + Malonyl-[acyl-carrier protein] → 12-methyl-3-oxo-tetra-decanoyl-ACP + acyl carrier protein + CO2  (cytosol)
   Genes: (SAG0088_RS121450 or SAG0088_RS114930) and SAG0088_RS114905
   MetaNetX MNXR47558

48. 12-methyl-3-oxo-tetra-decanoyl-ACPNADP+ oxidoreductase (3OAR12M14), EC 1.1.1.100
   12-methyl-3-oxo-tetra-decanoyl-ACP + H+ + NADPH ⇌ 12-methyl-3-hydroxy-tetra-decanoyl-ACP + NADP+  (cytosol)
   Genes: SAG0088_RS114925 or SAG0088_RS121485
   MetaNetX MNXR27650

49. 12-methyl-3-hydroxy-tetra-decanoyl-ACP hydro-lyase (3HAD12M14), EC 4.2.1.59
   12-methyl-3-hydroxy-tetra-decanoyl-ACP → 12-methyl-trans-tetra-dec-2-enoyl-ACP + H2O  (cytosol)
   MetaNetX MNXR27651

50. 12-methyl-trans-tetra-dec-2-enoyl-ACPNAD+ oxidoreductase (A-specific) (EAR12M14x), EC 1.3.1.9
   12-methyl-trans-tetra-dec-2-enoyl-ACP + H+ + NADH → 12-methyl-tetra-decanoyl-ACP + NAD+  (cytosol)
   MetaNetX MNXR27711

51. 12-methyl-tetra-decanoyl-ACPmalonyl-[acyl-carrier-protein] C-acyltransferase (decarboxylating) (3OAS12M14), EC 2.3.1.41
   12-methyl-tetra-decanoyl-ACP + H+ + Malonyl-[acyl-carrier protein] → 14-methyl-3-oxo-hexa-decanoyl-ACP + acyl carrier protein + CO2  (cytosol)
   Genes: (SAG0088_RS121450 or SAG0088_RS114930) and SAG0088_RS114905
   MetaNetX MNXR47559

52. 14-methyl-3-oxo-hexa-decanoyl-ACPNADP+ oxidoreductase (3OAR14M16), EC 1.1.1.100
   14-methyl-3-oxo-hexa-decanoyl-ACP + H+ + NADPH ⇌ 14-methyl-3-hydroxy-hexa-decanoyl-ACP + NADP+  (cytosol)
   Genes: SAG0088_RS114925 or SAG0088_RS121485
   MetaNetX MNXR27654

53. 14-methyl-3-hydroxy-hexa-decanoyl-ACP hydro-lyase (3HAD14M16), EC 4.2.1.59
   14-methyl-3-hydroxy-hexa-decanoyl-ACP → 14-methyl-trans-hexa-dec-2-enoyl-ACP + H2O  (cytosol)
   MetaNetX MNXR27655

54. 14-methyl-trans-hexa-dec-2-enoyl-ACPNAD+ oxidoreductase (A-specific) (EAR14M16x), EC 1.3.1.9
   14-methyl-trans-hexa-dec-2-enoyl-ACP + H+ + NADH → 14-methyl-hexa-decanoyl-ACP + NAD+  (cytosol)
   MetaNetX MNXR27712

55. 4-methyl-pentanoyl-ACPmalonyl-[acyl-carrier-protein] C-acyltransferase (decarboxylating) (3OAS4M5), EC 2.3.1.41
   4-methyl-pentanoyl-ACP + H+ + Malonyl-[acyl-carrier protein] → 6-methyl-3-oxo-heptanoyl-ACP + acyl carrier protein + CO2  (cytosol)
   Genes: SAG0088_RS114905 and (SAG0088_RS121450 or SAG0088_RS114930)
   MetaNetX MNXR47569

56. 6-methyl-3-oxo-heptanoyl-ACPNADP+ oxidoreductase (3OAR6M7), EC 1.1.1.100
   6-methyl-3-oxo-heptanoyl-ACP + H+ + NADPH ⇌ 6-methyl-3-hydroxy-heptanoyl-ACP + NADP+  (cytosol)
   Genes: SAG0088_RS114925 or SAG0088_RS121485
   MetaNetX MNXR27688

57. 6-methyl-heptanoyl-ACPmalonyl-[acyl-carrier-protein] C-acyltransferase (decarboxylating) (3OAS6M7), EC 2.3.1.41
   6-methyl-heptanoyl-ACP + H+ + Malonyl-[acyl-carrier protein] → 8-methyl-3-oxo-nonanoyl-ACP + acyl carrier protein + CO2  (cytosol)
   Genes: (SAG0088_RS121450 or SAG0088_RS114930) and SAG0088_RS114905
   MetaNetX MNXR47570

58. 8-methyl-3-oxo-nonanoyl-ACPNADP+ oxidoreductase (3OAR8M9), EC 1.1.1.100
   8-methyl-3-oxo-nonanoyl-ACP + H+ + NADPH ⇌ 8-methyl-3-hydroxy-nonanoyl-ACP + NADP+  (cytosol)
   Genes: SAG0088_RS121485 or SAG0088_RS114925
   MetaNetX MNXR27692

59. 8-methyl-nonanoyl-ACPmalonyl-[acyl-carrier-protein] C-acyltransferase (decarboxylating) (3OAS8M9), EC 2.3.1.41
   8-methyl-nonanoyl-ACP + H+ + Malonyl-[acyl-carrier protein] → 10-methyl-3-oxo-undecanoyl-ACP + acyl carrier protein + CO2  (cytosol)
   Genes: (SAG0088_RS114930 or SAG0088_RS121450) and SAG0088_RS114905
   MetaNetX MNXR47571

60. 10-methyl-3-oxo-undecanoyl-ACPNADP+ oxidoreductase (3OAR10M11), EC 1.1.1.100
   10-methyl-3-oxo-undecanoyl-ACP + H+ + NADPH ⇌ 10-methyl-3-hydroxy-undecanoyl-ACP + NADP+  (cytosol)
   Genes: SAG0088_RS121485 or SAG0088_RS114925
   MetaNetX MNXR27696

61. 3-hydroxyacyl-CoA dehydratase (3-hydroxyisobutyryl-CoA) (ECOAH12), EC 4.2.1.17
   2-Methylprop-2-enoyl-CoA + H2O → (S)-3-Hydroxyisobutyryl-CoA  (cytosol)
   Genes: WP_000667365.1
   MetaNetX MNXR32870

62. 2-Methylprop-2-enoyl-CoA (2-Methylbut-2-enoyl-CoA) (ECOAH9), EC 4.2.1.17
   2-methylcrotonoyl-CoA(4-) + H2O ⇌ (2S,3S)-3-hydroxy-2-methylbutanoyl-CoA(4-)  (cytosol)
   Genes: WP_000667365.1
   MetaNetX MNXR1873

63. 3-hydroxyacyl-CoA dehydrogenase (2-Methylacetoacetyl-CoA) (HACD9), EC 1.1.1.35
   (2S,3S)-3-hydroxy-2-methylbutanoyl-CoA(4-) + NAD+ ⇌ 2-methylacetoacetyl-CoA(4-) + H+ + NADH  (cytosol)
   Genes: (SAG0088_RS112055 and unknown gene) or SAG0088_RS112055
   MetaNetX MNXR2909

64. Fatty-Acid- Coenzyme A Ligase (Tetradecanoate) (FACOAL140i), EC 6.2.1.3
   ATP + CoA + tetradecanoate (n-C14:0) → AMP + Diphosphate + Tetradecanoyl-CoA (n-C14:0CoA)  (cytosol)
   Genes: QOR44_RS02590 or SAG0088_RS117190

65. C160 Fatty Acid Activation (FACOAL160i), EC 6.2.1.3
   ATP + CoA + Hexadecanoate (n-C16:0) → AMP + Palmitoyl-CoA (n-C16:0CoA) + Diphosphate  (cytosol)
   Genes: SAG0088_RS117190 or QOR44_RS02590

66. Fatty-Acid- Coenzyme A Ligase (Hexadecenoate) (FACOAL161)
   ATP + CoA + Hexadecenoate (n-C16:1) ⇌ AMP + Hexadecenoyl-CoA (n-C16:1CoA) + Diphosphate  (cytosol)
   Genes: QOR44_RS02590 or SAG0088_RS117190
   MetaNetX MNXR99156

67. C180 Fatty Acid Activation (FACOAL180i), EC 6.2.1.3
   ATP + CoA + octadecanoate (n-C18:0) → AMP + Diphosphate + Stearoyl-CoA (n-C18:0CoA)  (cytosol)
   Genes: QOR44_RS02590 or SAG0088_RS117190

68. C181 Fatty Acid Activation (FACOAL181i), EC 6.2.1.3
   ATP + CoA + octadecenoate (n-C18:1) → AMP + Octadecenoyl-CoA (n-C18:1CoA) + Diphosphate  (cytosol)
   Genes: SAG0088_RS117190 or QOR44_RS02590

69. fatty-acid--CoA ligase (ANTEISO15) (FACOALAI15), EC 6.2.1.3
   ATP + CoA + Fatty acid (Anteiso-C15:0) ⇌ fa4coa,Anteiso-C15:0 CoA Anteisopentadecanoyl-CoA + AMP + Diphosphate  (cytosol)
   Genes: SAG0088_RS117190 or QOR44_RS02590
   MetaNetX MNXR27602

70. fatty-acid--CoA ligase (ANTEISO17) (FACOALAI17), EC 6.2.1.3
   ATP + CoA + Fatty acid (Anteiso-C17:0) ⇌ fa12coa,Anteiso-C17:0 CoA Anteisoheptadecanoyl-CoA + AMP + Diphosphate  (cytosol)
   Genes: SAG0088_RS117190 or QOR44_RS02590
   MetaNetX MNXR27605

71. fatty-acid--CoA ligase (ISO14) (FACOALI14), EC 6.2.1.3
   ATP + CoA + Fatty acid (Iso-C14:0) ⇌ AMP + fa1coa,Iso-C14:0 CoA Isotetradecanoyl-CoA + Diphosphate  (cytosol)
   Genes: SAG0088_RS117190 or QOR44_RS02590
   MetaNetX MNXR27601

72. fatty-acid--CoA ligase (ISO15) (FACOALI15), EC 6.2.1.3
   ATP + CoA + Fatty acid (Iso-C15:0) ⇌ AMP + fa3coa,Iso-C15:0 CoA Isopentadecanoyl-CoA + Diphosphate  (cytosol)
   Genes: SAG0088_RS117190 or QOR44_RS02590
   MetaNetX MNXR27603

73. fatty-acid--CoA ligase (ISO16) (FACOALI16), EC 6.2.1.3
   ATP + CoA + Fatty acid (iso-C16:0) ⇌ AMP + fa6coa,Iso-C16:0 CoA Isohexadecanoyl-CoA + Diphosphate  (cytosol)
   Genes: SAG0088_RS117190 or QOR44_RS02590
   MetaNetX MNXR27604

74. fatty-acid--CoA ligase (ISO17) (FACOALI17), EC 6.2.1.3
   ATP + CoA + Fatty acid (Iso-C17:0) ⇌ AMP + fa11coa, Iso-C17:0 CoA Isoheptadecanoyl-CoA + Diphosphate  (cytosol)
   Genes: SAG0088_RS117190 or QOR44_RS02590
   MetaNetX MNXR27606

75. 3-hydroxyacyl-CoA dehydrogenase (acetoacetyl-CoA) (HACD1), EC 1.1.1.35
   Acetoacetyl-CoA + H+ + NADH ⇌ (S)-3-hydroxybutanoyl-CoA(4-) + NAD+  (cytosol)
   Genes: (unknown gene and SAG0088_RS112055) or SAG0088_RS112055
   MetaNetX MNXR2899

76. 3-hydroxyacyl-CoA dehydratase (3-hydroxybutanoyl-CoA) (ECOAH1), EC 4.2.1.17
   (S)-3-hydroxybutanoyl-CoA(4-) ⇌ crotonoyl-CoA(4-) + H2O  (cytosol)
   Genes: WP_000667365.1
   MetaNetX MNXR1863

77. 3-hydroxyacyl-CoA dehydrogenase (3-oxohexanoyl-CoA) (HACD2), EC 1.1.1.35
   3-Oxohexanoyl-CoA + H+ + NADH ⇌ (S)-3-Hydroxyhexanoyl-CoA + NAD+  (cytosol)
   Genes: (unknown gene and SAG0088_RS112055) or SAG0088_RS112055
   MetaNetX MNXR2901

78. 3-hydroxyacyl-CoA dehydrogenase (3-oxooctanoyl-CoA) (HACD3), EC 1.1.1.35
   3-Oxooctanoyl-CoA + H+ + NADH ⇌ (S)-3-Hydroxyoctanoyl-CoA + NAD+  (cytosol)
   Genes: (SAG0088_RS112055 and unknown gene) or SAG0088_RS112055
   MetaNetX MNXR2902

79. 3-hydroxyacyl-CoA dehydratase (3-hydroxyoctanoyl-CoA) (ECOAH3), EC 4.2.1.17
   (S)-3-Hydroxyoctanoyl-CoA ⇌ H2O + trans-Oct-2-enoyl-CoA  (cytosol)
   Genes: WP_000667365.1
   MetaNetX MNXR1867

80. 3-hydroxyacyl-CoA dehydrogenase (3-oxodecanoyl-CoA) (HACD4), EC 1.1.1.35
   3-Oxodecanoyl-CoA + H+ + NADH ⇌ (S)-3-Hydroxydecanoyl-CoA + NAD+  (cytosol)
   Genes: (SAG0088_RS112055 and unknown gene) or SAG0088_RS112055
   MetaNetX MNXR2903

81. 3-hydroxyacyl-CoA dehydratase (3-hydroxydecanoyl-CoA) (ECOAH4), EC 4.2.1.17
   (S)-3-Hydroxydecanoyl-CoA ⇌ trans-Dec-2-enoyl-CoA + H2O  (cytosol)
   Genes: WP_000667365.1
   MetaNetX MNXR1868

82. 3-hydroxyacyl-CoA dehydrogenase (3-oxododecanoyl-CoA) (HACD5), EC 1.1.1.35
   3-Oxododecanoyl-CoA + H+ + NADH ⇌ (S)-3-Hydroxydodecanoyl-CoA + NAD+  (cytosol)
   Genes: (unknown gene and SAG0088_RS112055) or SAG0088_RS112055
   MetaNetX MNXR2904

83. 3-hydroxyacyl-CoA dehydratase (3-hydroxydodecanoyl-CoA) (ECOAH5), EC 4.2.1.17
   (S)-3-Hydroxydodecanoyl-CoA ⇌ trans-Dodec-2-enoyl-CoA + H2O  (cytosol)
   Genes: WP_000667365.1
   MetaNetX MNXR1869

84. 3-hydroxyacyl-CoA dehydrogenase (3-oxotetradecanoyl-CoA) (HACD6), EC 1.1.1.35
   3-Oxotetradecanoyl-CoA + H+ + NADH ⇌ (S)-3-Hydroxytetradecanoyl-CoA + NAD+  (cytosol)
   Genes: (SAG0088_RS112055 and unknown gene) or SAG0088_RS112055
   MetaNetX MNXR2905

85. 3-hydroxyacyl-CoA dehydratase (3-hydroxytetradecanoyl-CoA) (ECOAH6), EC 4.2.1.17
   (S)-3-Hydroxytetradecanoyl-CoA ⇌ H2O + trans-Tetradec-2-enoyl-CoA  (cytosol)
   Genes: WP_000667365.1
   MetaNetX MNXR1870

86. 3-hydroxyacyl-CoA dehydrogenase (3-oxohexadecanoyl-CoA) (HACD7), EC 1.1.1.35
   3-oxopalmitoyl-CoA(4-) + H+ + NADH ⇌ (S)-3-Hydroxyhexadecanoyl-CoA + NAD+  (cytosol)
   Genes: (SAG0088_RS112055 and unknown gene) or SAG0088_RS112055
   MetaNetX MNXR2906

87. 3-hydroxyacyl-CoA dehydratase (3-hydroxyhexadecanoyl-CoA) (ECOAH7), EC 4.2.1.17
   (S)-3-Hydroxyhexadecanoyl-CoA ⇌ H2O + trans-Hexadec-2-enoyl-CoA  (cytosol)
   Genes: WP_000667365.1
   MetaNetX MNXR1871

88. 3-hydroxyadipyl-CoA dehydrogenase (NADH) (HADPCOADH3), EC 1.1.1.35
   (3S)-3-Hydroxyadipyl-CoA + NAD+ → H+ + NADH + 3-Oxoadipyl-CoA  (cytosol)
   Genes: (unknown gene and SAG0088_RS112055) or SAG0088_RS112055
   MetaNetX MNXR60328

89. beta-ketoacyl-ACP synthase (KAS14), EC 2.3.1.41
   Acetyl-ACP + H+ + Malonyl-[acyl-carrier protein] → acyl carrier protein + Acetoacetyl-ACP + CO2  (cytosol)
   Genes: (SAG0088_RS121450 or SAG0088_RS114930) and SAG0088_RS114905
   MetaNetX MNXR83172

90. 3-oxoacyl-[acyl-carrier-protein] reductase (n-C4:0) (3OAR40), EC 1.1.1.100
   Acetoacetyl-ACP + H+ + NADPH ⇌ (3R)-3-Hydroxyacyl-[acyl-carrier protein] + NADP+  (cytosol)
   Genes: SAG0088_RS121485 or SAG0088_RS114925
   MetaNetX MNXR74285

91. 3-hydroxyacyl-[acyl-carrier-protein] dehydratase (n-C4:0) (3HAD40), EC 4.2.1.59
   (3R)-3-Hydroxyacyl-[acyl-carrier protein] → But-2-enoyl-[acyl-carrier protein] + H2O  (cytosol)
   MetaNetX MNXR71008

92. enoyl-[acyl-carrier-protein] reductase (NADH) (n-C4:0) (EAR40x), EC 1.3.1.9
   But-2-enoyl-[acyl-carrier protein] + H+ + NADH → Butyryl-ACP (n-C4:0ACP) + NAD+  (cytosol)

93. 3-oxoacyl-[acyl-carrier-protein] synthase (n-C6:0) (3OAS60), EC 2.3.1.41
   Butyryl-ACP (n-C4:0ACP) + H+ + Malonyl-[acyl-carrier protein] → 3-Oxohexanoyl-[acyl-carrier protein] + acyl carrier protein + CO2  (cytosol)
   Genes: SAG0088_RS114905 and (SAG0088_RS121450 or SAG0088_RS114930)
   MetaNetX MNXR81385

94. 3-oxoacyl-[acyl-carrier-protein] reductase (n-C6:0) (3OAR60), EC 1.1.1.100
   3-Oxohexanoyl-[acyl-carrier protein] + H+ + NADPH ⇌ (R)-3-Hydroxyhexanoyl-[acyl-carrier protein] + NADP+  (cytosol)
   Genes: SAG0088_RS121485 or SAG0088_RS114925
   MetaNetX MNXR68190

95. 3-hydroxyacyl-[acyl-carrier-protein] dehydratase (n-C6:0) (3HAD60), EC 4.2.1.59
   (R)-3-Hydroxyhexanoyl-[acyl-carrier protein] → H2O + trans-Hex-2-enoyl-[acyl-carrier protein]  (cytosol)
   MetaNetX MNXR68177

96. enoyl-[acyl-carrier-protein] reductase (NADH) (n-C6:0) (EAR60x), EC 1.3.1.9
   H+ + NADH + trans-Hex-2-enoyl-[acyl-carrier protein] → Hexanoyl-ACP (n-C6:0ACP) + NAD+  (cytosol)
   MetaNetX MNXR68780

97. 3-oxoacyl-[acyl-carrier-protein] synthase (n-C8:0) (3OAS80), EC 2.3.1.41
   H+ + Hexanoyl-ACP (n-C6:0ACP) + Malonyl-[acyl-carrier protein] → 3-Oxooctanoyl-[acyl-carrier protein] + acyl carrier protein + CO2  (cytosol)
   Genes: SAG0088_RS114905 and (SAG0088_RS114930 or SAG0088_RS121450)
   MetaNetX MNXR81386

98. 3-oxoacyl-[acyl-carrier-protein] reductase (n-C8:0) (3OAR80), EC 1.1.1.100
   3-Oxooctanoyl-[acyl-carrier protein] + H+ + NADPH ⇌ (R)-3-Hydroxyoctanoyl-[acyl-carrier protein] + NADP+  (cytosol)
   Genes: SAG0088_RS114925 or SAG0088_RS121485
   MetaNetX MNXR68191

99. 3-hydroxyacyl-[acyl-carrier-protein] dehydratase (n-C8:0) (3HAD80), EC 4.2.1.59
   (R)-3-Hydroxyoctanoyl-[acyl-carrier protein] → H2O + trans-Oct-2-enoyl-[acyl-carrier protein]  (cytosol)
   MetaNetX MNXR68178

100. enoyl-[acyl-carrier-protein] reductase (NADH) (n-C8:0) (EAR80x), EC 1.3.1.9
   H+ + NADH + trans-Oct-2-enoyl-[acyl-carrier protein] → NAD+ + Octanoyl-ACP (n-C8:0ACP)  (cytosol)
   MetaNetX MNXR68782

101. 3-oxoacyl-[acyl-carrier-protein] synthase (n-C10:0) (3OAS100), EC 2.3.1.41
   H+ + Malonyl-[acyl-carrier protein] + Octanoyl-ACP (n-C8:0ACP) → 3-Oxodecanoyl-[acyl-carrier protein] + acyl carrier protein + CO2  (cytosol)
   Genes: (SAG0088_RS121450 or SAG0088_RS114930) and SAG0088_RS114905
   MetaNetX MNXR81380

102. 3-oxoacyl-[acyl-carrier-protein] reductase (n-C10:0) (3OAR100), EC 1.1.1.100
   3-Oxodecanoyl-[acyl-carrier protein] + H+ + NADPH ⇌ (R)-3-Hydroxydecanoyl-[acyl-carrier protein] + NADP+  (cytosol)
   Genes: SAG0088_RS121485 or SAG0088_RS114925
   MetaNetX MNXR68183

103. 3-hydroxyacyl-[acyl-carrier-protein] dehydratase (n-C10:0) (3HAD100), EC 4.2.1.59
   (R)-3-Hydroxydecanoyl-[acyl-carrier protein] → H2O + trans-Dec-2-enoyl-[acyl-carrier protein]  (cytosol)
   MetaNetX MNXR68167

104. enoyl-[acyl-carrier-protein] reductase (NADH) (n-C10:0) (EAR100x), EC 1.3.1.9
   H+ + NADH + trans-Dec-2-enoyl-[acyl-carrier protein] → Decanoyl-ACP (n-C10:0ACP) + NAD+  (cytosol)
   MetaNetX MNXR68768

105. 3-oxoacyl-[acyl-carrier-protein] synthase (n-C12:0) (3OAS120), EC 2.3.1.41
   Decanoyl-ACP (n-C10:0ACP) + H+ + Malonyl-[acyl-carrier protein] → 3-Oxododecanoyl-[acyl-carrier protein] + acyl carrier protein + CO2  (cytosol)
   Genes: (SAG0088_RS121450 or SAG0088_RS114930) and SAG0088_RS114905
   MetaNetX MNXR81381

106. 3-oxoacyl-[acyl-carrier-protein] reductase (n-C12:0) (3OAR120), EC 1.1.1.100
   3-Oxododecanoyl-[acyl-carrier protein] + H+ + NADPH ⇌ (R)-3-Hydroxydodecanoyl-[acyl-carrier protein] + NADP+  (cytosol)
   Genes: SAG0088_RS114925 or SAG0088_RS121485
   MetaNetX MNXR68184

107. 3-hydroxyacyl-[acyl-carrier-protein] dehydratase (n-C12:0) (3HAD120), EC 4.2.1.59
   (R)-3-Hydroxydodecanoyl-[acyl-carrier protein] → H2O + trans-Dodec-2-enoyl-[acyl-carrier protein]  (cytosol)
   MetaNetX MNXR68168

108. enoyl-[acyl-carrier-protein] reductase (NADH) (n-C12:0) (EAR120x), EC 1.3.1.9
   H+ + NADH + trans-Dodec-2-enoyl-[acyl-carrier protein] → Dodecanoyl-ACP (n-C12:0ACP) + NAD+  (cytosol)
   MetaNetX MNXR68770

109. 3-oxoacyl-[acyl-carrier-protein] synthase (n-C14:0) (3OAS140), EC 2.3.1.41
   Dodecanoyl-ACP (n-C12:0ACP) + H+ + Malonyl-[acyl-carrier protein] → 3-Oxotetradecanoyl-[acyl-carrier protein] + acyl carrier protein + CO2  (cytosol)
   Genes: (SAG0088_RS121450 or SAG0088_RS114930) and SAG0088_RS114905
   MetaNetX MNXR81382

110. 3-oxoacyl-[acyl-carrier-protein] reductase (n-C14:0) (3OAR140), EC 1.1.1.100
   3-Oxotetradecanoyl-[acyl-carrier protein] + H+ + NADPH ⇌ (R)-3-Hydroxytetradecanoyl-[acyl-carrier protein] + NADP+  (cytosol)
   Genes: SAG0088_RS121485 or SAG0088_RS114925
   MetaNetX MNXR68185

111. 3-hydroxyacyl-[acyl-carrier-protein] dehydratase (n-C14:0) (3HAD140), EC 4.2.1.59
   (R)-3-Hydroxytetradecanoyl-[acyl-carrier protein] → H2O + trans-Tetradec-2-enoyl-[acyl-carrier protein]  (cytosol)
   MetaNetX MNXR68170

112. enoyl-[acyl-carrier-protein] reductase (NADH) (n-C14:0) (EAR140x), EC 1.3.1.9
   H+ + NADH + trans-Tetradec-2-enoyl-[acyl-carrier protein] → Myristoyl-ACP (n-C14:0ACP) + NAD+  (cytosol)
   MetaNetX MNXR68773

113. 3-oxoacyl-[acyl-carrier-protein] synthase (n-C16:0) (3OAS160), EC 2.3.1.41
   H+ + Malonyl-[acyl-carrier protein] + Myristoyl-ACP (n-C14:0ACP) → 3-Oxohexadecanoyl-[acyl-carrier protein] + acyl carrier protein + CO2  (cytosol)
   Genes: (SAG0088_RS114930 or SAG0088_RS121450) and SAG0088_RS114905
   MetaNetX MNXR81383

114. 3-oxoacyl-[acyl-carrier-protein] reductase (n-C16:0) (3OAR160), EC 1.1.1.100
   3-Oxohexadecanoyl-[acyl-carrier protein] + H+ + NADPH ⇌ R-3-hydroxypalmitoyl-[acyl-carrier protein] + NADP+  (cytosol)
   Genes: SAG0088_RS114925 or SAG0088_RS121485
   MetaNetX MNXR68186

115. 3-hydroxyacyl-[acyl-carrier-protein] dehydratase (n-C16:0) (3HAD160), EC 4.2.1.59
   R-3-hydroxypalmitoyl-[acyl-carrier protein] → H2O + trans-Hexadec-2-enoyl-[acyl-carrier protein]  (cytosol)
   MetaNetX MNXR68172

116. enoyl-[acyl-carrier-protein] reductase (NADH) (n-C16:0) (EAR160x), EC 1.3.1.9
   H+ + NADH + trans-Hexadec-2-enoyl-[acyl-carrier protein] → NAD+ + Palmitoyl-ACP (n-C16:0ACP)  (cytosol)
   MetaNetX MNXR74372

117. 3-oxoacyl-[acyl-carrier-protein] synthase (n-C18:0) (3OAS180), EC 2.3.1.41
   H+ + Malonyl-[acyl-carrier protein] + Palmitoyl-ACP (n-C16:0ACP) → 3-Oxooctadecanoyl-[acyl-carrier protein] + acyl carrier protein + CO2  (cytosol)
   Genes: SAG0088_RS114905 and (SAG0088_RS114930 or SAG0088_RS121450)
   MetaNetX MNXR79893

118. 3-oxoacyl-[acyl-carrier-protein] reductase (n-C18:0) (3OAR180), EC 1.1.1.100
   3-Oxooctadecanoyl-[acyl-carrier protein] + H+ + NADPH ⇌ (R)-3-Hydroxyoctadecanoyl-[acyl-carrier protein] + NADP+  (cytosol)
   Genes: SAG0088_RS114925 or SAG0088_RS121485
   MetaNetX MNXR27735

119. 3-hydroxyacyl-[acyl-carrier-protein] dehydratase (n-C18:0) (3HAD180), EC 4.2.1.59
   (R)-3-Hydroxyoctadecanoyl-[acyl-carrier protein] → H2O + trans-octadec-2-enoyl-[acyl-carrier protein]  (cytosol)
   MetaNetX MNXR27736

120. enoyl-[acyl-carrier-protein] reductase (NADH) (n-C18:0) (EAR180x), EC 1.3.1.9
   H+ + NADH + trans-octadec-2-enoyl-[acyl-carrier protein] → NAD+ + Octadecanoyl-ACP (n-C18:0ACP)  (cytosol)
   MetaNetX MNXR27738

Genes: SAG0088_RS121485, SAG0088_RS114925, SAG0088_RS121450, SAG0088_RS114930, SAG0088_RS114905, WP_000667365.1, QOR44_RS02590, SAG0088_RS117190, SAG0088_RS112055